AGORA2 Enterococcus faecalis B2687: genome-scale metabolic model of Enterococcus faecalis B2687 (version 2.01)
AGORA2 reconstructs the metabolism of human-associated microbes: drafts from KBase/ModelSEED refined with the DEMETER pipeline (Heinken et al. 2023, PMID 36658342).

The model has 1233 reactions, 1065 metabolites and 788 genes. Metabolites by compartment: cytosol 900, extracellular space 165.

Subsystems (reactions, genes):
- Exchange/demand reaction: 180, 128
- Transport, extracellular: 174, 181
- Glycerophospholipid metabolism: 155, 21
- Fatty acid synthesis: 109, 6
- Nucleotide interconversion: 71, 37
- Cell wall biosynthesis: 64, 29
- Glycolysis/gluconeogenesis: 30, 36
- Ubiquinone and other terpenoid-quinone biosynthesis: 24, 11
- Folate metabolism: 22, 17
- Pyrimidine synthesis: 22, 15
- Pentose phosphate pathway: 20, 16
- Peptide metabolism: 18, 2
- Pyruvate metabolism: 17, 23
- Pyrimidine catabolism: 16, 12
- Valine, leucine, and isoleucine metabolism: 14, 7
- Arginine and proline metabolism: 14, 18
- Purine catabolism: 12, 12
- Aminosugar metabolism: 12, 16
- Terpenoid backbone biosynthesis: 12, 6
- Vitamin B12 metabolism: 11, 1
- CoA synthesis: 11, 12
- Purine synthesis: 11, 12
- Methionine and cysteine metabolism: 11, 16
- Reactions with no subsystem: 11, 10
- Phenylalanine metabolism: 11, 14
- Fructose and mannose metabolism: 11, 9
- NAD metabolism: 11, 9
- Glycine, serine, alanine, and threonine metabolism: 10, 8
- Starch and sucrose metabolism: 10, 12
- Thiamine metabolism: 9, 10
- Galactose metabolism: 8, 13
- Lysine metabolism: 7, 6
- Pentose and glucuronate interconversions: 7, 9
- Heme synthesis: 7, 2
- Alanine and aspartate metabolism: 6, 7
- Glutamate metabolism: 6, 6
- Drug metabolism: 6, 7
- Vitamin B2 metabolism: 6, 7
- Tyrosine metabolism: 5, 6
- Squalene and cholesterol synthesis: 5, 5
- Propanoate metabolism: 4, 4
- Nucleotide salvage pathway: 4, 4
- Glutathione metabolism: 4, 4
- Citric acid cycle: 4, 6
- Cholesterol metabolism: 4, 5
- Urea cycle: 4, 1
- Fatty acid oxidation: 3, 5
- Butanoate metabolism: 3, 2
- Plant polysaccharide degradation: 3, 0
- Inositol phosphate metabolism: 3, 1
- Glyoxylate and dicarboxylate metabolism: 3, 2
- ROS detoxification: 3, 3
- Benzoate degradation: 2, 2
- Vitamin B6 metabolism: 2, 1
- Nucleotide sugar metabolism: 2, 3
- tRNA Charging: 2, 1
- Selenoamino acid metabolism: 2, 2
- Unassigned: 2, 5
- Aminobenzoate degradation: 1, 1
- Ascorbate and aldarate metabolism: 1, 1
- Beta-alanine metabolism: 1, 1
- Biotin metabolism: 1, 3
- Heparan sulfate degradation: 1, 3
- Tetrahydrobiopterin metabolism: 1, 1
- Miscellaneous: 1, 0
- Biosynthesis of siderophore group nonribosomal peptides: 1, 1
- Oxidative phosphorylation: 1, 1
- Lipoate metabolism: 1, 2
- Lipopolysaccharide biosynthesis: 1, 1
- Others: 1, 1
- Sulfur metabolism: 1, 2